Biosynthesis of siderophore group nonribosomal peptides - Bacillus thuringiensis serovar kurstaki HD73
KEGG pathway btt01053
Organism: Bacillus thuringiensis serovar kurstaki HD73 (Prokaryotes > Bacteria > Bacilli > Bacillus)
Genes are placed on KEGG's reference pathway by orthology. The organism may not use every step.
Class: Metabolism > Metabolism of terpenoids and polyketides

Reactions:
  Chorismate <=> Isochorismate (R01717, EC 5.4.4.2). Catalysed by isochorismate synthase: HD73_2590; menaquinone-specific isochorismate synthase: HD73_5173.
  Isochorismate => (2S,3S)-2,3-Dihydro-2,3-dihydroxybenzoate. Isochorismate + H2O <=> (2S,3S)-2,3-Dihydro-2,3-dihydroxybenzoate + Pyruvate (R03037, EC 3.3.2.1). Catalysed by bifunctional isochorismate lyase / aryl carrier protein: HD73_2592.
  (2S,3S)-2,3-Dihydro-2,3-dihydroxybenzoate => 2,3-Dihydroxybenzoate. (2S,3S)-2,3-Dihydro-2,3-dihydroxybenzoate + NAD+ <=> 2,3-Dihydroxybenzoate + NADH + H+ (R01505, EC 1.3.1.28). Catalysed by 2,3-dihydro-2,3-dihydroxybenzoate dehydrogenase: HD73_2589.
  2,3-Dihydroxybenzoate => Enterochelin. 6 ATP + 3 2,3-Dihydroxybenzoate + 3 L-Serine <=> Enterochelin + 6 AMP + 6 Diphosphate (R07644, EC 6.3.2.14). Catalysed by bifunctional isochorismate lyase / aryl carrier protein: HD73_2592; 2,3-dihydroxybenzoate---[aryl-carrier protein] ligase: HD73_2591.
  Citrate + Spermidine => N-Citryl-spermidine. Spermidine + Citrate + ATP <=> N-Citryl-spermidine + AMP + Diphosphate (R12596, EC 6.3.2.-). Catalysed by spermidine-citrate ligase: HD73_2144.
  N-Citryl-spermidine => N8,N'8-Citryl-bis(spermidine). N-Citryl-spermidine + Spermidine + ATP <=> N8,N'8-Citryl-bis(spermidine) + AMP + Diphosphate (R12598, EC 6.3.2.-). Catalysed by 3,4-dihydroxybenzoyl-citryl-spermidine/N-citryl-spermidine--spermidine ligase: HD73_2148, HD73_2145.
  N1-(3,4-Dihydroxybenzoyl)-N8-citryl spermidine => N1-(3,4-Dihydroxybenzoyl)-N8,N'8-citryl-bis(spermidine). N1-(3,4-Dihydroxybenzoyl)-N8-citryl spermidine + Spermidine + ATP <=> N1-(3,4-Dihydroxybenzoyl)-N8,N'8-citryl-bis(spermidine) + AMP + Diphosphate (R12599, EC 6.3.2.-). Catalysed by 3,4-dihydroxybenzoyl-citryl-spermidine/N-citryl-spermidine--spermidine ligase: HD73_2148, HD73_2145.

Other genes on the map:
  HD73_2593: Dimodular nonribosomal peptide synthetase [K04780; EC 6.2.1.66]
  HD73_2152: petrobactin biosynthesis protein AsbF [K15652; EC 4.2.1.118]
  HD73_2149: hypothetical protein [K24110; EC 6.2.1.62]
  HD73_2150: hypothetical protein [K24111]
  HD73_2151: petrobactin biosynthesis protein AsbE [K24112; EC 2.-.-.-]
